A KEGG organism pathway
Organism: Leptospira interrogans serovar Linhai (Prokaryotes > Bacteria > Spirochaetota > Leptospira)
Projected from a reference pathway through KEGG orthologs, so not all of it need apply to this organism.

Reaction sequence 1 (genes listed for only part of it):
1) D-Glyceraldehyde 3-phosphate + Pyruvate <=> 1-Deoxy-D-xylulose 5-phosphate. Pyruvate + D-Glyceraldehyde 3-phosphate <=> 1-Deoxy-D-xylulose 5-phosphate + CO2 (R05636, EC 2.2.1.7). Catalysed by 1-deoxy-D-xylulose-5-phosphate synthase: dxs (LIL_10947).
2) 1-Deoxy-D-xylulose 5-phosphate => 2-C-Methyl-D-erythritol 4-phosphate. 2-C-Methyl-D-erythritol 4-phosphate + NADP+ <=> 1-Deoxy-D-xylulose 5-phosphate + NADPH + H+ (R05688, EC 1.1.1.267). Catalysed by 1-deoxy-D-xylulose-5-phosphate reductoisomerase: dxr (LIL_10940).
3) 2-C-Methyl-D-erythritol 4-phosphate => 4-(Cytidine 5'-diphospho)-2-C-methyl-D-erythritol. Reaction R05633. No gene is listed for this step.
4) 4-(Cytidine 5'-diphospho)-2-C-methyl-D-erythritol => 2-Phospho-4-(cytidine 5'-diphospho)-2-C-methyl-D-erythritol. 4-(Cytidine 5'-diphospho)-2-C-methyl-D-erythritol + ATP <=> 2-Phospho-4-(cytidine 5'-diphospho)-2-C-methyl-D-erythritol + ADP (R05634, EC 2.7.1.148). Catalysed by 4-diphosphocytidyl-2-C-methyl-D-erythritol kinase: ispE (LIL_10429).
5) 2-Phospho-4-(cytidine 5'-diphospho)-2-C-methyl-D-erythritol => 2-C-Methyl-D-erythritol 2,4-cyclodiphosphate. 2-Phospho-4-(cytidine 5'-diphospho)-2-C-methyl-D-erythritol <=> 2-C-Methyl-D-erythritol 2,4-cyclodiphosphate + CMP (R05637, EC 4.6.1.12). Catalysed by 2-C-methyl-D-erythritol 2,4-cyclodiphosphate synthase: ispF (LIL_10621).
6) 2-C-Methyl-D-erythritol 2,4-cyclodiphosphate => 1-Hydroxy-2-methyl-2-butenyl 4-diphosphate. 2-C-Methyl-D-erythritol 2,4-cyclodiphosphate + 2 Reduced ferredoxin <=> 1-Hydroxy-2-methyl-2-butenyl 4-diphosphate + H2O + 2 Oxidized ferredoxin (R08689, EC 1.17.7.1). Catalysed by (E)-4-hydroxy-3-methylbut-2-enyl-diphosphate synthase: gcpE (LIL_12679). Alternatively: 1-Hydroxy-2-methyl-2-butenyl 4-diphosphate + H2O + Oxidized flavodoxin <=> 2-C-Methyl-D-erythritol 2,4-cyclodiphosphate + Reduced flavodoxin (R10859, EC 1.17.7.3). Catalysed by (E)-4-hydroxy-3-methylbut-2-enyl-diphosphate synthase: gcpE.
7) 1-Hydroxy-2-methyl-2-butenyl 4-diphosphate => Isopentenyl diphosphate. 1-Hydroxy-2-methyl-2-butenyl 4-diphosphate + 2 Reduced ferredoxin + 2 H+ <=> Isopentenyl diphosphate + 2 Oxidized ferredoxin + H2O (R05884, EC 1.17.7.4). Catalysed by 4-hydroxy-3-methylbut-2-en-1-yl diphosphate reductase: lytB (LIL_11650).
8) Isopentenyl diphosphate <=> Dimethylallyl diphosphate. Reaction R01123. No gene is listed for this step.

Reaction sequence 2:
1) Dimethylallyl diphosphate + Isopentenyl diphosphate => Geranyl diphosphate. Dimethylallyl diphosphate + Isopentenyl diphosphate <=> Diphosphate + Geranyl diphosphate (R01658, EC 2.5.1.1). Catalysed by geranylgeranyl diphosphate synthase, type II: ispA1 (LIL_10282).
2) Geranyl diphosphate + Isopentenyl diphosphate => trans,trans-Farnesyl diphosphate. Geranyl diphosphate + Isopentenyl diphosphate <=> Diphosphate + trans,trans-Farnesyl diphosphate (R02003, EC 2.5.1.10). Catalysed by geranylgeranyl diphosphate synthase, type II: ispA1.
3) trans,trans-Farnesyl diphosphate + Isopentenyl diphosphate => Geranylgeranyl diphosphate. trans,trans-Farnesyl diphosphate + Isopentenyl diphosphate <=> Diphosphate + Geranylgeranyl diphosphate (R02061, EC 2.5.1.29). Catalysed by geranylgeranyl diphosphate synthase, type II: ispA1.

Further reactions:
Acetyl-CoA <=> Acetoacetyl-CoA. 2 Acetyl-CoA <=> CoA + Acetoacetyl-CoA (R00238, EC 2.3.1.9). Catalysed by acetyl-CoA C-acetyltransferase: paaJ6 (LIL_13399), paaJ3 (LIL_12660), paaJ4 (LIL_12884).
trans-Anhydromevalonate 5-phosphate => Isopentenyl phosphate. trans-Anhydromevalonate 5-phosphate <=> Isopentenyl phosphate + CO2 (R12895, EC 4.1.1.126). Catalysed by flavin prenyltransferase: ubiX (LIL_11728).
1-Hydroxy-2-methyl-2-butenyl 4-diphosphate => Dimethylallyl diphosphate. Dimethylallyl diphosphate + 2 Oxidized ferredoxin + H2O <=> 1-Hydroxy-2-methyl-2-butenyl 4-diphosphate + 2 Reduced ferredoxin + 2 H+ (R08210, EC 1.17.7.4). Catalysed by 4-hydroxy-3-methylbut-2-en-1-yl diphosphate reductase: lytB.
trans,trans-Farnesyl diphosphate => di-trans,poly-cis-Undecaprenyl diphosphate. trans,trans-Farnesyl diphosphate + 8 Isopentenyl diphosphate <=> di-trans,poly-cis-Undecaprenyl diphosphate + 8 Diphosphate (R06447, EC 2.5.1.31). Catalysed by undecaprenyl diphosphate synthase: uppS (LIL_10938).
trans,trans-Farnesyl diphosphate => all-trans-Octaprenyl diphosphate. trans,trans-Farnesyl diphosphate + 5 Isopentenyl diphosphate <=> all-trans-Octaprenyl diphosphate + 5 Diphosphate (R09248, EC 2.5.1.90). Catalysed by octaprenyl-diphosphate synthase: ispA2 (LIL_12717).

This pathway is Terpenoid backbone biosynthesis - Leptospira interrogans serovar Linhai.
KEGG pathway lis00900
Class: Metabolism > Metabolism of terpenoids and polyketides

Terpenoids, also known as isoprenoids, are a large class of natural products consisting of isoprene (C5) units. There are two biosynthetic pathways, the mevalonate pathway and the non-mevalonate pathway or the MEP/DOXP pathway, for the terpenoid building blocks: isopentenyl diphosphate (IPP) and dimethylallyl diphosphate (DMAPP). The action of prenyltransferases then generates higher-order building blocks: geranyl diphosphate (GPP), farsenyl diphosphate (FPP), and geranylgeranyl diphosphate (GGPP), which are the precursors of monoterpenoids (C10), sesquiterpenoids (C15), and diterpenoids (C20), respectively. Condensation of these building blocks gives rise to the precursors of sterols (C30) and carotenoids (C40). The MEP/DOXP pathway is absent in higher animals and fungi, but in green plants the MEP/DOXP and mevalonate pathways co-exist in separate cellular compartments. The MEP/DOXP pathway, operating in the plastids, is responsible for the formation of essential oil monoterpenes and linalyl acetate, some sesquiterpenes, diterpenes, and carotenoids and phytol. The mevalonate pathway, operating in the cytosol, gives rise to triterpenes, sterols, and most sesquiterpenes.
